Pathway: Inositol phosphate metabolism - Enterobacter sp. AN-K1
KEGG pathway enk00562
Organism: Enterobacter sp. AN-K1 (Prokaryotes > Bacteria > Enterobacteria > Enterobacter)
Genes are placed on KEGG's reference pathway by orthology. The organism may not use every step.
Class: Metabolism > Carbohydrate metabolism

## Reactions
1D-myo-Inositol 3-phosphate => myo-Inositol. 1D-myo-Inositol 3-phosphate + H2O <=> myo-Inositol + Orthophosphate (R01187, EC 3.1.3.25). Catalysed by myo-inositol-1(or 4)-monophosphatase: suhB (LOC22_04460).
Inositol 1-phosphate => myo-Inositol. Inositol 1-phosphate + H2O <=> myo-Inositol + Orthophosphate (R01185, EC 3.1.3.25). Catalysed by myo-inositol-1(or 4)-monophosphatase: suhB.
Glycerone phosphate => D-Glyceraldehyde 3-phosphate. D-Glyceraldehyde 3-phosphate <=> Glycerone phosphate (R01015, EC 5.3.1.1). Catalysed by triosephosphate isomerase (TIM): tpiA (LOC22_10175).
myo-Inositol 4-phosphate => myo-Inositol. myo-Inositol 4-phosphate + H2O <=> myo-Inositol + Orthophosphate (R01186, EC 3.1.3.25). Catalysed by myo-inositol-1(or 4)-monophosphatase: suhB.
